mycolyl-arabinogalactan-peptidoglycan complex biosynthesis in an organism or community that the file does not name
Subsystem of Cecum.out.p_ctg.gfa.seq.fa.len.circular.fa.152 (ParkinsonLab/ChickenGIT_modeling), a genome-scale metabolic model of an organism or community that the file does not name. It holds 4 reactions and 2 genes.

reaction | equation | compartment | EC | gene rule | PMID
rxn00214_c0: UDPglucose 4-epimerase | UDP-glucose <=> UDP-galactose | cytosol | 5.1.3.2 | Cecum_out_p_ctg_gfa_seq_fa_len_circular__1933903_1934901 | -
rxn00358_c0: UDP-D-galactopyranose furanomutase | UDP-galactose <=> UDP-D-galacto-1,4-furanose | cytosol | 5.4.99.9 | Cecum_out_p_ctg_gfa_seq_fa_len_circular__753837_752734 | -
rxn00295_c0: UDP-N-acetyl-D-glucosamine 4-epimerase | UDP-N-acetylglucosamine <=> UDP-N-acetyl-D-galactosamine | cytosol | 5.1.3.7 | Cecum_out_p_ctg_gfa_seq_fa_len_circular__1933903_1934901 | -
rxn02138_c0: dTDPglucose 4-epimerase | dTDPglucose <=> dTDP-galactose | cytosol | 5.1.3.2 | Cecum_out_p_ctg_gfa_seq_fa_len_circular__1933903_1934901 | -